lane122s000519_bin.3.s (franciscozorrilla/soil_auxo): Glycine and Serine Metabolism
Organism: an organism or community that the file does not name
11 reactions and 12 genes.
The model file names no subsystems; reactions are grouped by the subsystem or pathway that their identifiers have in BiGG, VMH, KEGG or MetaCyc, so a group may be only a fragment of its pathway.

reaction | equation | compartment | EC | gene rule | PMID
DSERDHr: D-serine dehydrogenase | NADP+ + D-Serine ⇌ 2-Aminomalonate semialdehyde + H+ + NADPH | cytosol | - | NODE_2_length_1032879_cov_58_746783_648 | -
LSERDHr: L-serine dehydrogenase | NADP+ + L-Serine ⇌ 2-Aminomalonate semialdehyde + H+ + NADPH | cytosol | 1.1.1.276 | NODE_1_length_1116565_cov_55_245852_14 or NODE_2_length_1032879_cov_58_746783_648 | -
GLYCK2: Glycerate kinase | ATP + (R)-Glycerate → D-Glycerate 2-phosphate + ADP + H+ | cytosol | 2.7.1.165, 2.7.1.31 | NODE_2_length_1032879_cov_58_746783_681 | -
PGCD: Phosphoglycerate dehydrogenase | 3-Phospho-D-glycerate + NAD+ → 3-Phosphohydroxypyruvate + H+ + NADH | cytosol | 1.1.1.95 | NODE_3_length_535784_cov_66_947266_15 | -
PSERT: Phosphoserine transaminase | 3-Phosphohydroxypyruvate + L-Glutamate → 2-Oxoglutarate + O-Phospho-L-serine | cytosol | 2.6.1.52 | NODE_3_length_535784_cov_66_947266_16 | -
PSP_L: Phosphoserine phosphatase (L-serine) | H2O + O-Phospho-L-serine → Phosphate + L-Serine | cytosol | 3.1.3.3 | NODE_1_length_1116565_cov_55_245852_161 | -
GHMT2r: Glycine hydroxymethyltransferase, reversible | L-Serine + 5,6,7,8-Tetrahydrofolate ⇌ Glycine + H2O + 5,10-Methylenetetrahydrofolate | cytosol | 2.1.2.1 | NODE_2_length_1032879_cov_58_746783_31 | -
GLYAT: Glycine C-acetyltransferase | Acetyl-CoA + Glycine ⇌ L-2-Amino-3-oxobutanoate + CoA | cytosol | 2.3.1.29, 2.3.1.37 | NODE_4_length_341324_cov_61_954277_27 | -
SERD_L: L-serine deaminase | L-Serine → Ammonium + Pyruvate | cytosol | 4.3.1.15, 4.3.1.17, 4.3.1.19 | NODE_6_length_251609_cov_64_146280_89 or NODE_8_length_245290_cov_68_126914_1 | -
SARCOX: Sarcosine oxidase | H2O + O2 + Sarcosine → Formaldehyde + Glycine + Hydrogen peroxide | cytosol | 1.5.3.1 | NODE_11_length_168147_cov_53_234444_15 | -
THRD: L-threonine dehydrogenase | NAD+ + L-Threonine → L-2-Amino-3-oxobutanoate + H+ + NADH | cytosol | 1.1.1.103 | NODE_4_length_341324_cov_61_954277_28 | -

Genes: NODE_2_length_1032879_cov_58_746783_648, NODE_2_length_1032879_cov_58_746783_31, NODE_4_length_341324_cov_61_954277_27, NODE_2_length_1032879_cov_58_746783_681, NODE_1_length_1116565_cov_55_245852_14, NODE_3_length_535784_cov_66_947266_15, NODE_3_length_535784_cov_66_947266_16, NODE_1_length_1116565_cov_55_245852_161, NODE_11_length_168147_cov_53_234444_15, NODE_6_length_251609_cov_64_146280_89, NODE_8_length_245290_cov_68_126914_1, NODE_4_length_341324_cov_61_954277_28